One subsystem of AGORA2 Paenibacillus sp HGF7, a genome-scale metabolic model of Paenibacillus sp HGF7, version 2.01: 26 reactions and 29 genes.
Reactions are grouped by the subsystem they have in other AGORA2 strains.

1. Methyltransferase, EC 2.1.1.-
   5 Methyltetrahydropteroyltri L glutamate + S-Adenosyl-L-homocysteine + H+ ⇌ S-Adenosyl-L-methionine + Tetrahydropteroyltri L glutamate  (cytoplasm)
   Genes: HMPREF9413_RS11185

2. Adenosylhomocysteinase, EC 3.3.1.1
   S-Adenosyl-L-homocysteine + H2O ⇌ Adenosine + L-homocysteine  (cytoplasm)
   Genes: HMPREF9413_RS02760

3. O-Acetyl-L-homoserine acetate-lyase, EC 2.5.1.49
   O-Acetyl-L-homoserine + Reduced thioredoxin + thiosulfate(2-) ⇌ Acetate + H+ + L-homocysteine + Sulfite + Oxidized thioredoxin  (cytoplasm)
   Genes: HMPREF9413_RS19805

4. cysteine synthase (Thiosulfate), EC 2.5.1.47
   O-Acetyl-L-serine + Reduced thioredoxin + thiosulfate(2-) ⇌ Acetate + L-cysteine + H+ + Sulfite + Oxidized thioredoxin  (cytoplasm)
   Genes: HMPREF9413_RS11905 or HMPREF9413_RS23445 or HMPREF9413_RS03060 or HMPREF9413_RS19325 or HMPREF9413_RS11530 or HMPREF9413_RS20300

5. Cysteine Desulfhydrase, EC 4.4.1.1
   L-cysteine + H2O → Hydrogen sulfide + Ammonium + Pyruvate  (cytoplasm)
   Genes: HMPREF9413_RS23260

6. O-acetylhomoserine (thiol)-lyase, EC 2.5.1.49
   O-Acetyl-L-homoserine + Hydrogen sulfide → Acetate + H+ + L-homocysteine  (cytoplasm)
   Genes: HMPREF9413_RS19805

7. 5-MethyltetrahydrofolateL-homocysteine S-methyltransferase, EC 2.1.1.13
   5-Methyltetrahydrofolate + L-homocysteine ⇌ H+ + L-methionine + 5,6,7,8-Tetrahydrofolate  (cytoplasm)
   Genes: HMPREF9413_RS14600

8. Methionine Adenosyltransferase, EC 2.5.1.6
   ATP + H2O + L-methionine → S-Adenosyl-L-methionine + phosphate + Diphosphate  (cytoplasm)
   Genes: HMPREF9413_RS27470

9. L-methionine-S-oxide reductase, reversible, EC 1.8.4.13, 1.8.4.14
   L-Methionine Sulfoxide + Reduced thioredoxin ⇌ H2O + L-methionine + Oxidized thioredoxin  (cytoplasm)
   Genes: HMPREF9413_RS28475 or HMPREF9413_RS08000 or HMPREF9413_RS00180

10. 5 methyltetrahydropteroyltriglutamate homocysteine S methyltransferase, EC 2.1.1.14
   5 Methyltetrahydropteroyltri L glutamate + L-homocysteine → L-methionine + Tetrahydropteroyltri L glutamate  (cytoplasm)
   Genes: HMPREF9413_RS11185

11. cysteine synthase, EC 2.5.1.47
   O-Acetyl-L-serine + Hydrogen sulfide → Acetate + L-cysteine + H+  (cytoplasm)
   Genes: HMPREF9413_RS23445 or HMPREF9413_RS11905 or HMPREF9413_RS11530 or HMPREF9413_RS19325 or HMPREF9413_RS20300 or HMPREF9413_RS03060

12. O-Acetyl-L-homoserine succinate-lyase (adding cysteine), EC 2.5.1.48
   O-Acetyl-L-homoserine + L-cysteine → Acetate + L-cystathionine + H+  (cytoplasm)
   Genes: HMPREF9413_RS23265

13. cystathionine b-lyase, EC 4.4.1.8
   L-cystathionine + H2O → L-homocysteine + Ammonium + Pyruvate  (cytoplasm)
   Genes: HMPREF9413_RS23260

14. O-succinylhomoserine lyase reversible, EC 4.2.99.9
   L-cysteine + O-Succinyl-L-homoserine ⇌ L-cystathionine + H+ + Succinate  (cytoplasm)
   Genes: HMPREF9413_RS23265

15. O-succinylhomoserine lyase (H2S), irreversible, EC 4.2.99.9
   Hydrogen sulfide + O-Succinyl-L-homoserine → H+ + L-homocysteine + Succinate  (cytoplasm)
   Genes: HMPREF9413_RS19805

16. S-adenosylhomocysteine nucleosidase reversible, EC 3.2.2.9
   S-Adenosyl-L-homocysteine + H2O ⇌ Adenine + S-Ribosyl-L-homocysteine  (cytoplasm)
   Genes: HMPREF9413_RS06590 and HMPREF9413_RS06590

17. 2-Hydroxy-3-keto-5-methylthiopentenyl-1-phosphate isomerase, EC 5.3.2.5
   2-Hydroxy-3-keto-5-methylthiopentenyl-1-phosphate → 2,3-diketo-5-methylthio-1-phosphopentane  (cytoplasm)
   Genes: HMPREF9413_RS20695

18. Acireductone Synthase (Homo Sapiens)
   2,3-diketo-5-methylthio-1-phosphopentane + H2O → 1,2-Dihydroxy-5-(Methylthio)Pent-1-En-3-One + H+ + phosphate  (cytoplasm)
   Genes: HMPREF9413_RS20700

19. Acireductone Dixoygenase 1 (Homo Sapiens)
   1,2-Dihydroxy-5-(Methylthio)Pent-1-En-3-One + O2 → 2-keto-4-methylthiobutyrate + Formate + H+  (cytoplasm)
   Genes: HMPREF9413_RS14630

20. 2-keto-4-methylthiobutyrate transamination, EC 2.6.1.5, 2.6.1.57
   2-keto-4-methylthiobutyrate + L-glutamate → 2-Oxoglutarate + L-methionine  (cytoplasm)
   Genes: HMPREF9413_RS20675

21. homoserine O-trans-acetylase, EC 2.3.1.31
   Acetyl-CoA + L-homoserine ⇌ O-Acetyl-L-homoserine + CoA  (cytoplasm)
   Genes: HMPREF9413_RS13000

22. homoserine O-succinyltransferase, EC 2.3.1.46
   L-homoserine + Succinyl-CoA → CoA + O-Succinyl-L-homoserine  (cytoplasm)
   Genes: HMPREF9413_RS23270

23. O-succinylhomoserine lyase (elimination)
   H2O + O-Succinyl-L-homoserine → 2-Oxobutanoate + H+ + Ammonium + Succinate  (cytoplasm)
   Genes: HMPREF9413_RS23265

24. RE3009C
   Phosphoadenosine phosphosulfate + Reduced thioredoxin → 2 H+ + adenosine 3,5-bismonophosphate(4-) + Sulfite + Oxidized thioredoxin  (cytoplasm)
   Genes: (HMPREF9413_RS02190 or HMPREF9413_RS26455) and HMPREF9413_RS26455

25. Serine acetyltransferase (EC 2.3.1.30)
   Acetyl-CoA + L-serine → O-Acetyl-L-serine + CoA  (cytoplasm)
   Genes: HMPREF9413_RS04475 or HMPREF9413_RS15450

26. L-Serine Ammonia-Lyase Ec:4.3.1.17
   L-serine → Ammonium + Pyruvate  (cytoplasm)
   Genes: HMPREF9413_RS09830 and HMPREF9413_RS09835

Genes: HMPREF9413_RS11185, HMPREF9413_RS02760, HMPREF9413_RS06590, HMPREF9413_RS19805, HMPREF9413_RS23260, HMPREF9413_RS23445, HMPREF9413_RS11905, HMPREF9413_RS11530, HMPREF9413_RS19325, HMPREF9413_RS20300, HMPREF9413_RS03060, HMPREF9413_RS14630, HMPREF9413_RS20700, HMPREF9413_RS20695, HMPREF9413_RS13000, HMPREF9413_RS23270, HMPREF9413_RS27470, HMPREF9413_RS23265, HMPREF9413_RS28475, HMPREF9413_RS08000, HMPREF9413_RS00180, HMPREF9413_RS14600, HMPREF9413_RS02190, HMPREF9413_RS26455, HMPREF9413_RS04475, HMPREF9413_RS15450, HMPREF9413_RS20675, HMPREF9413_RS09830, HMPREF9413_RS09835

Subsystem: Methionine and cysteine metabolism